LF_bin_15_pep (JianfengLiu1/Biohydrogen_GEMs_iMeta): Vitamins and Cofactor Biosynthesis
Organism: an organism or community that the file does not name
4 reactions and 3 genes.
The model file names no subsystems; reactions are grouped by the subsystem or pathway that their identifiers have in BiGG, VMH, KEGG or MetaCyc, so a group may be only a fragment of its pathway.

reaction | equation | compartment | EC | gene rule | PMID
ADCPS1: Adenosylcobinamide-phosphate synthase | Adenosyl-cobyric acid + 1-Aminopropan-2-ol + ATP => Adenosyl cobinamide + ADP + H+ + Phosphate | cytosol | 6.3.1.10 | LF_bin_15_GM002280 | -
ADCPS2: Adenosylcobinamide-phosphate synthase | Adenosyl-cobyric acid + D-1-Aminopropan-2-ol O-phosphate + ATP => Adenosyl cobinamide phosphate + ADP + H+ + Phosphate | cytosol | 6.3.1.10 | LF_bin_15_GM002280 | -
MTHFR: 5,10-methylenetetrahydrofolate reductase (FADH2) | Flavin adenine dinucleotide reduced + H+ + 5,10-Methylenetetrahydrofolate => 5-Methyltetrahydrofolate + Flavin adenine dinucleotide oxidized | cytosol | 1.7.99.5 | LF_bin_15_GM001547 | -
PPNCL: Phosphopantothenate-cysteine ligase | D-4'-Phosphopantothenate + CTP + L-Cysteine => N-((R)-4-Phosphopantothenoyl)-L-cysteine + CDP + H+ + Phosphate | cytosol | 6.3.2.5 | LF_bin_15_GM002256 | -

Genes: LF_bin_15_GM002280, LF_bin_15_GM001547, LF_bin_15_GM002256